SRR9222150.asm1 (Gibbons-Lab/2021_microbiome_course_data), a genome-scale metabolic model of an organism or community that the file does not name: subsystems with one or two reactions
The model file names no subsystems; reactions are grouped by the subsystem or pathway that their identifiers have in BiGG, VMH, KEGG or MetaCyc, so a group may be only a fragment of its pathway.

1 2 Propanediol Catabolism
1. R Propane 1 2 diol dehydratase
   (R)-Propane-1,2-diol -> H2O + Propanal  (cytosol)

Alternate Carbon
1. 1,3-propanediol dehydrogenase
   H+ + L-Lactaldehyde + NADPH <-> 1,3-Propanediol + NADP+  (cytosol)
   Genes: k141_136_45

Glycolysis
1. Dehydrogluconokinase, EC 2.7.1.13
   2-Dehydro-D-gluconate + ATP + 2 H+ -> 6-Phospho-2-dehydro-D-gluconate + ADP  (cytosol)
   Genes: k141_246_123
2. Phosphogluconate 2 dehydrogenase, EC 1.1.1.43
   6-Phospho-2-dehydro-D-gluconate + NADPH <-> 6-Phospho-D-gluconate + 2 H+ + NADP+  (cytosol)
   Genes: k141_207_79

Pantothenate and CoA biosynthesis
1. 2-dehydropantoate formaldehyde-lyase (3-methyl-2-oxobutanoate-forming), EC 2.1.2.11, 4.1.2.12
   2-Dehydropantoate <-> 3-Methyl-2-oxobutanoate + Formaldehyde  (cytosol)
   Genes: k141_136_119
2. Pantoate---beta-alanine ligase, EC 6.3.2.1
   Beta-Alanine + ATP + (R)-Pantoate -> AMP + H+ + (R)-Pantothenate + Diphosphate  (cytosol)
   Genes: k141_90_73

Ubiquinone and other terpenoid-quinone biosynthesis
1. 2 succinyl 6 hydroxy 2 4 cyclohexadiene 1 carboxylate synthase, EC 2.2.1.9, 2.5.1.64, 4.1.1.71, 4.1.3.-, 4.2.99.20
   2-Oxoglutarate + H+ + Isochorismate <-> 2-Succinyl-6-hydroxy-2,4-cyclohexadiene-1-carboxylate + CO2 + Pyruvate  (cytosol)
   Genes: k141_251_18
2. R05611
   All-trans-Heptaprenyl diphosphate + Isopentenyl diphosphate -> All-trans-Octaprenyl diphosphate + Diphosphate  (cytosol)
   Genes: k141_207_67

Benzoate degradation
1. 3-oxoadipyl-CoA thiolase, EC 2.3.1.16, 2.3.1.174
   CoA + 3-Oxoadipyl-CoA -> Acetyl-CoA + Succinyl-CoA  (cytosol)

Urea cycle and metabolism of amino groups
1. 4-Aminobutyraldehyde:NAD+ oxidoreductase, EC 1.2.1.3
   4-Aminobutanal + H2O + NADP+ <-> 4-Aminobutanoate + 2 H+ + NADPH  (cytosol)
   Genes: k141_146_208 or k141_146_325

Cofactor and Prosthetic Group Biosynthesis, Thiamine Metabolism
1. 4 hydroxy benzyl alcohol dehydrogenase
   4-Hydroxy-benzyl alcohol + NAD+ <-> 4-Hydroxybenzaldehyde + H+ + NADH  (cytosol)

PHB byosynthesis
1. Acetoacetyl CoA reductase, EC 1.1.1.36
   Acetoacetyl-CoA + H+ + NADPH <-> (R)-3-Hydroxybutyryl-CoA + NADP+  (cytosol)
   Genes: k141_246_112

Pentose and glucuronate interconversions
1. Alpha-N-arabinofuranosidase
   Alpha-L-Arabinan (3 subunits) + 2 H2O -> 3 L-Arabinose  (extracellular space)
   Genes: k141_246_31
2. Arabinose reductase, EC 1.1.1.2, 1.1.1.21
   L-Arabinose + H+ + NADPH -> L Arabinitol + NADP+  (cytosol)
   Genes: k141_129_18 or k141_129_32

Alternate Carbon, Butanediol Metabolism
1. Acetoin dehydrogenase
   R Acetoin + CoA + NAD+ -> Acetaldehyde + Acetyl-CoA + H+ + NADH  (cytosol)
   Genes: k141_114_7 and k141_136_35

Pyruvate Met
1. Acylphosphatase (2), EC 3.6.1.7
   Acetyl phosphate + H2O -> Acetate + H+ + Phosphate  (cytosol)
   Genes: k141_137_102

Vitamins & Cofactor Biosynthesis
1. MNXR85327, EC 3.5.1.90
   Adenosyl cobinamide + H2O <-> Adenosyl-cobyric acid + 1-Aminopropan-2-ol  (cytosol)
   Genes: k141_131_16

aminophosphonate metabolism
1. 2 aminoethylphosphonate pyruvate transaminase, EC 2.6.1.37
   2-Aminoethylphosphonate + Pyruvate -> Phosphonoacetaldehyde + L-Alanine + H+  (cytosol)
   Genes: k141_204_6
2. Phosphonoacetaldehyde hydrolase, EC 3.11.1.1
   Phosphonoacetaldehyde + H2O -> Acetaldehyde + Phosphate  (cytosol)
   Genes: k141_204_5 or k141_204_6

Phosphonate and phosphinate metabolism
1. 2 aminoethylphosphonate pyruvate transaminase
   2-Aminoethylphosphonate + Pyruvate <-> L-Alanine + Phosphonoacetaldehyde + H+  (cytosol)
   Genes: k141_204_6
2. Phosphonoacetaldehyde hydrolase
   H2O + Phosphonoacetaldehyde -> Acetaldehyde + Phosphate  (cytosol)
   Genes: k141_204_5

Thiamine metabolism
1. 4 amino 5 hydroxymethyl 2 methylpyrimidine synthetase
   5-amino-1-(5-phospho-D-ribosyl)imidazole + 2 H+ -> 4-Amino-5-hydroxymethyl-2-methylpyrimidine + Glycolaldehyde + Phosphate  (cytosol)
   Genes: k141_131_98

Coenzymes and prosthetic groups
1. 4 amino 5 hydroxymethyl 2 methylpyrimidine synthetase
   5-amino-1-(5-phospho-D-ribosyl)imidazole + H2O -> 4-Amino-5-hydroxymethyl-2-methylpyrimidine + Glycolaldehyde + 0.5 O2 + Phosphate  (cytosol)
   Genes: k141_131_98
2. Biotin synthase, EC 2.8.1.6
   Dethiobiotin + 2 Sulfur -> Biotin + Hydrogen sulfide  (cytosol)
   Genes: k141_199_14

Amino acid metabolism: Cysteine and Methionine metabolism
1. O-aceytlhomoserine thiol lyase
   O Acetyl L homoserine + Hydrogen sulfide -> Acetate + L-Homocysteine + H+  (cytosol)
   Genes: k141_109_98 or k141_231_80

Purine metabolism (De novo)
1. Phosphoribosylaminoimidazole carboxylase  ATP dependent
   5-amino-1-(5-phospho-D-ribosyl)imidazole + ATP + CO2 + H2O -> 5-amino-1-(5-phospho-D-ribosyl)imidazole-4-carboxylate + ADP + 2 H+ + Phosphate  (cytosol)
   Genes: k141_66_39
2. Phosphoribosylamine---glycine ligase, EC 6.3.4.13
   ATP + Glycine + 5-Phospho-beta-D-ribosylamine <-> ADP + N1-(5-Phospho-D-ribosyl)glycinamide + H+ + Phosphate  (cytosol)
   Genes: k141_114_60

IMP Biosynthesis
1. Phosphoribosylaminoimidazole carboxylase, EC 4.1.1.21
   5-amino-1-(5-phospho-D-ribosyl)imidazole + CO2 <-> 5-amino-1-(5-phospho-D-ribosyl)imidazole-4-carboxylate + H+  (cytosol)
   Genes: k141_66_39

Tryptophan metabolism
1. Aldehyde dehydrogenase (indole-3-acetaldehyde, NAD), EC 1.2.1.3
   H2O + Indole 3 acetaldehyde + NAD+ -> 2 H+ + Indole 3 acetate + NADH  (cytosol)
   Genes: k141_146_208
2. Tryptophan transaminase, EC 2.6.1.27
   2-Oxoglutarate + L-Tryptophan <-> L-Glutamate + Indolepyruvate  (cytosol)
   Genes: k141_251_124 or k141_35_61

Ubiquinone Biosynthesis
1. S-adenosylmethione:2-demthylmenaquinone methyltransferase (menaquinone 8)
   2-Demethylmenaquinone 8 + S-Adenosyl-L-methionine + H+ -> S-Adenosyl-L-homocysteine + Menaquinol 8  (cytosol)
   Genes: k141_199_94

beta-Alanine metabolism
1. Nalpha-(beta-alanyl)-L-histidine hydrolase IR
   L-Carnosine + H2O -> Beta-Alanine + L-Histidine  (cytosol)
   Genes: k141_117_3 or k141_131_122 or k141_146_319
2. B alanine pyruvate aminotransferase, EC 2.6.1.18
   Beta-Alanine + Pyruvate <-> L-Alanine + Malonate semialdehyde  (cytosol)
   Genes: k141_199_15

Urea cycle/amino group metabolism
1. Arginase, EC 3.5.3.1
   L-Arginine + H2O -> Ornithine + Urea  (cytosol)
   Genes: k141_125_23

ARG transport
1. Arginine/ornithine antiporter
   L-Arginine [extracellular space] + Ornithine [cytosol] <-> L-Arginine [cytosol] + Ornithine [extracellular space]
   Genes: k141_131_118

Alanine, aspartate and glutamate metabolism
1. Aspartate 4-decarboxylase, EC 4.1.1.12
   L-Aspartate + H+ -> L-Alanine + CO2  (cytosol)
   Genes: k141_131_111

Nicotinate and nicotinamide metabolism
1. L-aspartate oxidase, EC 1.4.1.21
   L-Aspartate + NAD+ -> 2 H+ + Iminoaspartate + NADH  (cytosol)
   Genes: k141_207_11
2. L-aspartate oxidase, EC 1.4.1.21
   L-Aspartate + NADP+ -> 2 H+ + Iminoaspartate + NADPH  (cytosol)
   Genes: k141_207_11

Cell Envelope Biosynthesis, Cellulose Metabolism
1. Beta glucosidase  periplasmic
   Cellobiose + H2O -> 2 D-Glucose  (periplasm)
   Genes: k141_114_22

Alternate Carbon and Nitrogen source, Nucleotide Metabolism
1. Beta ureidopropionase
   3-Ureidoisobutyrate + H2O + 2 H+ -> L-3-Amino-isobutanoate + CO2 + Ammonium  (cytosol)

ROS Detoxification
1. Catalase, EC 1.11.1.21, 1.11.1.6
   2 Hydrogen peroxide -> 2 H2O + O2  (cytosol)
   Genes: k141_129_53
2. Superoxide dismutase, EC 1.15.1.1
   2 H+ + 2 Superoxide anion -> Hydrogen peroxide + O2  (cytosol)
   Genes: k141_251_77

Aromatic Compounds Degradation, Phenylacetyl CoA Catabolom
1. Cytochrome c reductase  pqq dependent
   2 Ferricytochrome c C42H52FeN8O6S2 [cytosol] + Reduced pyrroloquinoline-quinone [periplasm] -> 2 Ferrocytochrome c C42H53FeN8O6S2 [cytosol] + Pyrroloquinoline-quinone [periplasm]
2. Phenethylamine pqq  oxidoreductase  deaminating
   H2O + Phenethylamine + Pyrroloquinoline-quinone -> Ammonium + Phenylacetaldehyde + Reduced pyrroloquinoline-quinone  (periplasm)
   Genes: k141_207_107

Alternate Carbon and Nitrogen source, D Amino acids Metabolism
1. D Amino acid dehydrogenase  D met
   FAD + H2O + D-Methionine -> 2-keto-4-methylthiobutyrate + FADH2 + Ammonium  (cytosol)

Alternate Carbon and Nitrogen source, Ectoine Metabolism
1. DABA aminotransferase
   L-2,4-Diaminobutanoate + 2-Oxoglutarate + H+ <-> L-Aspartate 4-semialdehyde + L-Glutamate  (cytosol)
   Genes: k141_199_15

One carbon pool by folate
1. Dihydrofolate reductase (NAD+), EC 1.5.1.3
   7,8-Dihydrofolate + H+ + NADH -> NAD+ + 5,6,7,8-Tetrahydrofolate  (cytosol)
   Genes: k141_231_96
2. Glycine cleavage complex, EC 2.1.2.10
   S Aminomethyldihydrolipoylprotein CH6NS2X + 5,6,7,8-Tetrahydrofolate -> Dihydrolipolprotein H2S2X + 5,10-Methylenetetrahydrofolate + Ammonium  (cytosol)
   Genes: k141_72_44 or (k141_66_40 and k141_72_44)

Pyrimidine Biosynthesis
1. Dihydoorotic acid dehydrogenase, EC 1.3.1.14
   NADH + Orotate + H+ -> (S)-Dihydroorotate + NAD+  (cytosol)
   Genes: k141_131_148

Alternate Carbon, Ascorbate and Aldarate Metabolism
1. 2 5 diketo D gluconate reductase
   2,5-diketo-D-gluconate + H+ + NADPH -> 2-Dehydro-D-gluconate + NADP+  (cytosol)
   Genes: k141_129_32

Methionine Salvage
1. Enolase-phosphatase E1, EC 3.1.3.77
   2,3-diketo-5-methylthio-1-phosphopentane + H2O -> 1,2-Dihydroxy-5-(methylthio)pent-1-en-3-one + Phosphate  (cytosol)

Methane metabolism
1. Formate dehydrogenase, EC 1.2.1.2
   Formate + NAD+ -> CO2 + NADH  (cytosol)
   Genes: k141_146_208 or k141_146_325 or (k141_131_82 and k141_131_83)

Phosphate and sulfur
1. FmnRD dependent monooxygenase  methanesulfonate
   Flavin mononucleotide reduced C17H21N4O9P + Methanesulfonate + O2 -> Formaldehyde + FMN C17H19N4O9P + H2O + H+ + Sulfite  (cytosol)

Photosynthesis
1. Ferredoxin---NADP+ reductase, EC 1.18.1.2
   2 Reduced ferredoxin + H+ + NADP+ <-> 2 Oxidized ferredoxin + NADPH  (cytosol)
   Genes: k141_136_34

Oxidoreduction of electron transfer metabolites
1. FNRR3
   Oxidized ferredoxin + Hydrogen -> Reduced ferredoxin + 2 H+  (cytosol)
   Genes: k141_131_83 or k141_70_23
2. NADH dehydrogenase (ubiquinone-8 & 3.5 protons), EC 1.6.5.3
   4.5 H+ [cytosol] + NADH [cytosol] + Ubiquinone-8 [cytosol] -> 3.5 H+ [extracellular space] + NAD+ [cytosol] + Ubiquinol-8 [cytosol]
   Genes: k141_131_82 and k141_131_83 and k141_131_84

Cholesterol metabolism
1. Farnesyltranstransferase, EC 2.5.1.29
   Farnesyl diphosphate + Isopentenyl diphosphate -> Geranylgeranyl diphosphate + Diphosphate  (cytosol)
   Genes: k141_207_67 or k141_231_109 or k141_231_152
2. Hydroxymethylglutaryl CoA synthase, EC 2.3.3.10
   Acetoacetyl-CoA + Acetyl-CoA + H2O -> CoA + H+ + Hydroxymethylglutaryl CoA  (cytosol)

Lysine degradation
1. GCDH
   Glutaryl-CoA mitochondria <-> Crotonoyl-CoA + CO2 + H+  (cytosol)

Lysine metabolism
1. 2 Oxoadipatelipoamde 2 oxidoreductase decarboxylating and acceptor succinylating, EC 1.2.4.2
   2 Oxoadipate + H+ + Lipoamide -> S-Glutaryldihydrolipoamide + CO2  (cytosol)
   Genes: k141_136_36
2. Glutaryl CoAdihydrolipoamide S succinyltransferase, EC 2.3.1.61
   S-Glutaryldihydrolipoamide + CoA <-> Dihydrolipoamide + Glutaryl-CoA mitochondria  (cytosol)
   Genes: k141_136_36

Glucan Metabolism
1. Glucan hydrolysis by beta-1,4- and beta-1,3 glucosidase
   Beta-1,3/1,4-glucan (Barley, n=4, Glc beta1->3,4 Glc) + 3 H2O -> 4 D-Glucose  (cytosol)
   Genes: k141_114_15 or k141_114_23 or k141_134_17
2. Glucan hydrolysis by beta-1,4- and beta-1,3 glucosidase
   Beta-1,3/1,4-glucan (Barley, n=6, Glc beta1->3,4 Glc) + 5 H2O -> 6 D-Glucose  (cytosol)
   Genes: k141_114_15 or k141_114_23 or k141_134_17

Photorespiration/Glyoxylate Degredation
1. Gylcine dehydrogenase (deamidating)
   Glyoxylate + H+ + NADH + Ammonium -> Glycine + H2O + NAD+  (cytosol)
   Genes: k141_250_4

Calvin cycle/Pentose phosphate pathway
1. Glyoxalase I; Ni-dependent, EC 4.4.1.5
   (R)-S-Lactoylglutathione <-> Reduced glutathione + Methylglyoxal  (cytosol)
   Genes: k141_24_31

Glutathione metabolism
1. Glutathione peridoxase, EC 1.11.1.9
   2 Reduced glutathione + Hydrogen peroxide -> Oxidized glutathione + 2 H2O  (cytosol)
   Genes: k141_70_108

Hydrogen production
1. Bidirectional [NiFe] Hydrogenase, EC 1.12.1.3, 1.12.1.5
   H+ + NADPH <-> Hydrogen + NADP+  (cytosol)
   Genes: k141_131_82 and k141_131_84 and k141_137_97

Nitrite metabolism
1. Hydroxylamine reductase, EC 1.7.1.10, 1.7.99.1
   2 H+ + Hydroxylamine + NADH <-> H2O + NAD+ + Ammonium  (cytosol)
   Genes: k141_129_75
2. NTRARz
   Nitrate + Reduced thioredoxin -> H2O + Nitrite + Oxidized thioredoxin  (cytosol)
   Genes: k141_70_108

Teichoic acid biosynthesis
1. Trans-hexaprenyltranstransferase, EC 2.5.1.-
   All trans Hexaprenyl diphosphate + Isopentenyl diphosphate -> All-trans-Heptaprenyl diphosphate + Diphosphate  (cytosol)
   Genes: k141_207_67

Sulfite metabolism
1. 3-Mercaptopyruvate:Cyanide Sulfurtransferase
   Mercaptopyruvate + Sulfite -> Pyruvate + Thiosulfate  (cytosol)

Citrate cycle (TCA cycle)
1. Isocitrate dehydrogenase (NAD), EC 1.1.1.286, 1.1.1.41
   Isocitrate + NAD+ <-> 2-Oxoglutarate + CO2 + NADH  (cytosol)
   Genes: k141_131_114

Fatty acid elongation
1. B-ketoacyl synthetase (palmitate, n-C16:0), EC 2.3.1.41, 2.3.1.85
   Acetyl-CoA + 20 H+ + 7 Malonyl CoA + 14 NADPH -> 7 CO2 + 8 CoA + 6 H2O + Hexadecanoate (n-C16:0) + 14 NADP+  (cytosol)
   Genes: (k141_134_4 and k141_204_27) or (k141_129_29 and k141_204_27 and k141_246_112) or (k141_129_29 and k141_134_4 and k141_204_27 and k141_246_112 and k141_90_50)

Laminarine Metabolism
1. Laminaribiase
   H2O + Laminaribiose -> 2 D-Glucose  (cytosol)
   Genes: k141_114_23 or k141_134_17

Membrane Metabolism
1. MCBTS3
   ATP + (R)-3-Hydroxybutanoate + 2 L-Lysine + 2 NADP+ + 3.5 O2 + Octanoyl-CoA (n-C8:0CoA) + Salicylate + L-Serine -> ADP + Carboxymycobactin T (R=8 carbon, final carbon is carboxyl group) + CO2 + CoA + 5 H2O + 2 H+ + 2 NADPH + Phosphate  (cytosol)
   Genes: k141_129_29

Cofactor and Prosthetic Group Biosynthesis, Terpenoid backbone biosynthesis
1. 2-C-methyl-D-erythritol 4-phosphate cytidylyltransferase
   2-C-methyl-D-erythritol 4-phosphate + CTP + H+ -> 4-(cytidine 5'-diphospho)-2-C-methyl-D-erythritol + Diphosphate  (cytosol)
   Genes: k141_194_22

Cell Wall/Membrane/Envelope Metabolism
1. Myo-inositol 1-phosphatase
   H2O + 1D-myo-Inositol 1-phosphate -> Myo-Inositol + Phosphate  (cytosol)
   Genes: k141_125_18
2. UDP-N-acetylglucosamine 1-carboxyvinyltransferase
   Phosphoenolpyruvate + UDP-N-acetyl-D-glucosamine -> Phosphate + UDP-N-acetyl-3-O-(1-carboxyvinyl)-D-glucosamine  (cytosol)
   Genes: k141_250_10

Cofactor biosynthesis: Folate biosynthesis
1. 5, 10 methylenetetrahydrofolate reductase NADPH, EC 1.5.1.20
   2 H+ + 5,10-Methylenetetrahydrofolate + NADPH -> 5-Methyltetrahydrofolate + NADP+  (cytosol)
   Genes: k141_129_13

Other
1. Ammomnium proton dissociation
   H+ + Ammonia <-> Ammonium  (cytosol)
   Genes: none (spontaneous)

Biomass and maintenance functions
1. Nucleoside-triphosphatase (ATP), EC 3.6.1.15, 3.6.1.3, 3.6.1.5, 3.6.1.8, 3.6.3.1, 3.6.3.10, 3.6.3.11, 3.6.3.12, 3.6.3.14, 3.6.3.15, 3.6.3.16, 3.6.3.17, 3.6.3.18, 3.6.3.19, 3.6.3.2, 3.6.3.20, 3.6.3.21, 3.6.3.22, 3.6.3.23, 3.6.3.24, 3.6.3.25, 3.6.3.26, 3.6.3.27, 3.6.3.28, 3.6.3.29, 3.6.3.3, 3.6.3.30, 3.6.3.31, 3.6.3.32, 3.6.3.33, 3.6.3.34, 3.6.3.35, 3.6.3.36, 3.6.3.37, 3.6.3.38, 3.6.3.39, 3.6.3.4, 3.6.3.40, 3.6.3.41, 3.6.3.42, 3.6.3.43, 3.6.3.44, 3.6.3.46, 3.6.3.47, 3.6.3.48, 3.6.3.49, 3.6.3.5, 3.6.3.50, 3.6.3.51, 3.6.3.52, 3.6.3.53, 3.6.3.54, 3.6.3.6, 3.6.3.7, 3.6.3.8, 3.6.3.9, 3.6.4.1, 3.6.4.10, 3.6.4.11, 3.6.4.12, 3.6.4.13, 3.6.4.2, 3.6.4.3, 3.6.4.4, 3.6.4.5, 3.6.4.6, 3.6.4.7, 3.6.4.8, 3.6.4.9
   ATP + H2O -> ADP + H+ + Phosphate  (cytosol)
   Genes: k141_199_104 or k141_36_45
2. ATP maintenance requirement, EC 3.6.1.15, 3.6.1.3, 3.6.1.5
   ATP + H2O -> ADP + H+ + Phosphate  (cytosol)

Porphyrin and chlorophyll metabolism
1. PC2DHG
   Dihydrosirohydrochlorin + NADP+ -> H+ + NADPH + Sirohydrochlorin  (cytosol)
   Genes: k141_131_104

Gluconeogenesis
1. Pyruvate dehydrogenase (lipoamide), EC 1.2.4.1
   H+ + Lipoamide + Pyruvate -> S-Acetyldihydrolipoamide + CO2  (cytosol)
   Genes: k141_136_36 or (k141_136_36 and k141_198_9)
2. Pyruvate dehydrogenase (dihydrolipoamide) reversible, EC 2.3.1.12, 2.3.1.168
   S-Acetyldihydrolipoamide + CoA <-> Acetyl-CoA + Dihydrolipoamide  (cytosol)
   Genes: k141_136_36

Phenylalanine metabolism
1. Phenethylamine oxidase, EC 1.4.3.21, 1.4.3.22, 1.4.3.4, 1.4.3.6
   H2O + O2 + Phenethylamine -> Hydrogen peroxide + Ammonium + Phenylacetaldehyde  (cytosol)

Inorganic polyphosphates metabolism
1. Polyphosphate utilization  GDP dependent
   47 GDP + Polyphosphate 50 -> 47 GTP + Inorganic triphosphate  (cytosol)
   Genes: k141_146_229
2. Polyphosphate kinase  PolyP synthesis
   47 ATP + Inorganic triphosphate <-> 47 ADP + Polyphosphate 50  (cytosol)
   Genes: k141_146_229

CoA Biosynthesis
1. 4'-Phosphopantothenate:L-cysteine ligase, EC 6.3.2.5
   D-4'-Phosphopantothenate + ATP + L-Cysteine -> N-((R)-4-Phosphopantothenoyl)-L-cysteine + AMP + H+ + Diphosphate  (cytosol)
   Genes: k141_136_46

Translation
1. Pseudouridylate synthase
   Alpha-D-Ribose 5-phosphate + Uracil -> H2O + Pseudouridine 5 phosphate  (cytosol)
   Genes: k141_125_34 or k141_231_53

Raffinose Metabolism
1. Raffinose hydrolyzing enzyme, EC 3.2.1.26
   H2O + Raffinose -> D-Fructose + Melibiose  (cytosol)
   Genes: k141_36_41

Glycogen and sucrose metabolism
1. Sucrose phosphate synthase, EC 2.4.1.14
   D-Fructose 6-phosphate + UDPglucose -> H+ + Sucrose 6-phosphate + UDP  (cytosol)
   Genes: k141_220_81

FUM transport
1. Succinate:fumarate antiporter
   Fumarate [extracellular space] + Succinate [cytosol] <-> Fumarate [cytosol] + Succinate [extracellular space]
   Genes: k141_199_83

Aminosugar metabolism
1. UDP-N-acetyl-D-glucosamine 2-epimerase (Hydrolysis), EC 3.2.1.183, 5.1.3.14, 5.1.3.7
   H2O + UDP-N-acetyl-D-glucosamine <-> N-Acetyl-D-mannosamine + H+ + UDP  (cytosol)
   Genes: k141_131_89 or k141_239_8 or k141_246_16
2. UDP-N-acetylglucosamine 4-epimerase, EC 5.1.3.2, 5.1.3.7
   UDP-N-acetyl-D-glucosamine <-> UDP-N-acetyl-D-galactosamine  (cytosol)
   Genes: k141_131_89 or k141_27_37

Channel-type facilitator
1. Cation Diffusion Facilitator (Cdf) Tcdb:2.A.4.2.3
   Zinc [extracellular space] -> Zinc [cytosol]
   Genes: k141_136_19 or k141_251_11 or k141_251_115 or k141_251_152 or k141_70_94